# Phosphatidylethanolamine Biosynthesis PE(16:0/14:0) (SMP0166830, PW168499)

Organism: Rattus norvegicus
Category: Metabolite Pathway / Metabolic
Propagated by homology from SMP0015143

## Summary
Phosphatidylethanolamines (PE) are a class of phospholipids that incorporate a phosphoric acid headgroup into a diacylglycerol backbone. They are the second most abundant phospholipid in eukaryotic cell membranes, and contrary to phosphatidylcholine, it is concentrated with phosphatidylserine in the cell membrane's inner leaflet. In Homo sapiens, there exist two phosphatidylethanolamine biosynthesis pathways. In the visualization, all enzymes that are dark green in colour are membrane-localized. The first pathway synthesizes phosphatidylethanolamine from ethanolamine via the Kennedy pathway. First, the cytosol-localized enzyme choline/ethanolamine kinase catalyzes the conversion of choline into phosphocholine. Second, choline-phosphate cytidylyltransferase, localized to the endoplasmic reticulum membrane, catalyzes the conversion of phosphocholine to CDP-choline. Last, choline/ethanolaminephosphotransferase catalyzes phosphatidylcholine biosynthesis from CDP-choline. It requires either magnesium or manganese ions as cofactors. Phosphatidylethanolamine is also synthesized from phosphatidylserine at the mitochondrial inner membrane by phosphatidylserine decarboxylase. Phosphatidylserine, itself, is synthesized using a base-exchange reaction with phosphatidylcholine. This reaction is catalyzed by phosphatidylserine synthase which is located in the endoplasmic reticulum membrane.

## Proteins
Choline/ethanolamine kinase; Choline-phosphate cytidylyltransferase B; PhosphatidylSerine SYnthase; Choline/EthanolaminePhosphoTransferase

## Genes in the diagram
Etnk2, Pcyt1b, Ptdss1, Pisd, Selenoi

## Metabolites
Adenosine diphosphate; Adenosine triphosphate; Carbon dioxide; CDP-ethanolamine; Choline; Cytidine monophosphate; Cytidine triphosphate; DG(16:0/14:0/0:0); Ethanolamine; Hydrogen Ion; L-Serine; O-Phosphoethanolamine; PC(16:0/14:0); PE(16:0/14:0); Phosphatidylcholine; PS(16:0/14:0); Pyrophosphate

## Reactions among these elements
1. Ethanolamine + Adenosine triphosphate => O-Phosphoethanolamine + Adenosine diphosphate + Hydrogen Ion; catalyst: Choline/ethanolamine kinase (Chka)
2. CDP-ethanolamine + DG(16:0/14:0/0:0) => Cytidine monophosphate + PE(16:0/14:0); catalyst: Choline/ethanolaminephosphotransferase
3. PC(16:0/14:0) + L-Serine => Choline + PS(16:0/14:0); catalyst: Phosphatidylserine synthase
4. PS(16:0/14:0) => PE(16:0/14:0) + Carbon dioxide; catalyst: Phosphatidylserine decarboxylase, phosphatidylserine decarboxylase

## References
PMID 15057822, PMID 15632090, PMID 22673903